One subsystem of Bacteroides ovatus ATCC 8483 (cgj-tang/MAMBO_MCMC_run), a genome-scale metabolic model of Bacteroides ovatus ATCC 8483: 3 reactions and 2 genes.
The model file names no subsystems; reactions are grouped by the subsystem or pathway that their identifiers have in BiGG, VMH, KEGG or MetaCyc, so a group may be only a fragment of its pathway.

- 1-hydroxy-2-methyl-2-(E)-butenyl 4-diphosphate + H+ + NADPH ⇌ Dimethylallyl diphosphate + H2O + NADP+ in the cytosol. 4-hydroxy-3-methylbut-2-enyl diphosphate reductase (NADP), reversible (EC 1.17.1.2), encoded by 0000000.0.peg.1877 [g262].
- 1-deoxy-D-xylulose 5-phosphate + H+ + NADPH ⇌ 2-C-methyl-D-erythritol 4-phosphate + NADP+ in the cytosol. 1-deoxy-D-xylulose reductoisomerase, reversible (EC 1.1.1.267), encoded by 0000000.0.peg.1041 [g273].
- 1-hydroxy-2-methyl-2-(E)-butenyl 4-diphosphate + H+ + NADPH → H2O + Isopentenyl diphosphate + NADP+ in the cytosol. isopentenyl-diphosphateNAD(P)+ oxidoreductase (EC 1.17.1.2), encoded by 0000000.0.peg.1877 [g262].

Genes: 0000000.0.peg.1877, 0000000.0.peg.1041

Subsystem: Terpenoid backbone biosynthesis